bin57.mdl (vicru93/Community-scale-metabolic-modelling-in-AD): D-Glutamine and D-glutamate metabolism
Organism: an organism or community that the file does not name
3 reactions and 8 genes.
The model file names no subsystems; reactions are grouped by the subsystem or pathway that their identifiers have in BiGG, VMH, KEGG or MetaCyc, so a group may be only a fragment of its pathway.

1. UDP-N-acetylmuramate:L-alanine ligase (ADP-forming) (rxn02286_c0), EC 6.3.2.8
   ATP + L-Alanine + UDP-MurNAc -> ADP + Phosphate + H+ + UDP-N-acetylmuramoyl-L-alanine  (cytosol)
   Genes: bin57.fa_assembly.RAST.CDS.1892 and bin57.fa_assembly.RAST.CDS.1640_mRNA and bin57.fa_assembly.RAST.CDS.1640 and bin57.fa_assembly.RAST.CDS.1892_mRNA
   Rhea 23373, 23375; KEGG R03193; MetaNetX MNXR141024, MNXR141984

2. UDP-N-acetylmuramoyl-L-alanine:D-glutamate ligase(ADP-forming) (rxn02008_c0), EC 6.3.2.9
   ATP + D-Glutamate + UDP-N-acetylmuramoyl-L-alanine -> ADP + Phosphate + H+ + UDP-N-acetylmuramoyl-L-alanyl-D-glutamate  (cytosol)
   Genes: bin57.fa_assembly.RAST.CDS.463 and bin57.fa_assembly.RAST.CDS.463_mRNA
   Rhea 16430, 16432; KEGG R02783; MetaNetX MNXR138900, MNXR105038

3. glutamate racemase (rxn00193_c0), EC 5.1.1.3
   L-Glutamate <-> D-Glutamate  (cytosol)
   Genes: bin57.fa_assembly.RAST.CDS.1120 and bin57.fa_assembly.RAST.CDS.1120_mRNA
   Rhea 12816; KEGG R00260; MetaNetX MNXR100288

Genes: bin57.fa_assembly.RAST.CDS.1892, bin57.fa_assembly.RAST.CDS.1640_mRNA, bin57.fa_assembly.RAST.CDS.1640, bin57.fa_assembly.RAST.CDS.1892_mRNA, bin57.fa_assembly.RAST.CDS.463, bin57.fa_assembly.RAST.CDS.463_mRNA, bin57.fa_assembly.RAST.CDS.1120, bin57.fa_assembly.RAST.CDS.1120_mRNA